One subsystem of AGORA2 Peptostreptococcus anaerobius DSM 2949, a genome-scale metabolic model of Peptostreptococcus anaerobius DSM 2949, version 2.01: 3 reactions and 1 gene.
Reactions are grouped by the subsystem they have in other AGORA2 strains.

1. Acetyl Coenzyme A C-Acetyltransferase, EC 2.3.1.9
   2 Acetyl-CoA ⇌ Acetoacetyl-CoA + CoA  (cytoplasm)
   Rhea 21039; KEGG R00238; MetaNetX MNXR95194

2. tryptophan synthase (indoleglycerol phosphate), EC 4.1.2.8, 4.2.1.20
   C-(3-Indolyl)-glycerol 3-phosphate → Glyceraldehyde 3-phosphate + Indole  (cytoplasm)
   Genes: g.29656.CDS.1485

3. tryptophan synthase (indole), EC 4.2.1.122, 4.2.1.20
   Indole + L-serine → H2O + L-tryptophan  (cytoplasm)
   Genes: g.29656.CDS.1485

Subsystem: Tryptophan metabolism